Gut microbiome atlas model msp_1789: Ubiquinone and other terpenoid-quinone biosynthesis
Organism: Alloprevotella tannerae (metagenomic species pangenome msp_1789)
4 reactions.
The model file names no subsystems; reactions are grouped by the subsystem or pathway that their identifiers have in BiGG, VMH, KEGG or MetaCyc, so a group may be only a fragment of its pathway.

reaction | equation | compartment | EC | gene rule | PMID
L-Tyrosine:2-oxoglutarate aminotransferase | 2-Oxoglutarate + L-Tyrosine ⇌ L-Glutamate + p-hydroxyphenylpyruvate | cytosol | 2.6.1.1, 2.6.1.1, 2.6.1.9, 2.6.1.5, 2.6.1.57, 2.6.1.9 | - | -
rxn03397 | S-Adenosyl-L-methionine + 2-Octaprenyl-6-methoxy-1,4-benzoquinone → S-Adenosyl-homocysteine + H+ + 2-Octaprenyl-3-methyl-6-methoxy-1,4-benzoquinone | cytosol | 2.1.1.- | - | -
rxn04674 | S-Adenosyl-L-methionine + Demethylphylloquinone → S-Adenosyl-homocysteine + H+ + Vitamin K1 | cytosol | 2.1.1.- | - | -
s-adenosylmethione:2-demethylmenaquinol methyltransferase | S-Adenosyl-L-methionine + H+ + 2dmmq7 → S-Adenosyl-homocysteine + mql7 | cytosol | 2.1.1.- | - | -